One subsystem of AGORA2 Fusobacterium necrophorum D12, a genome-scale metabolic model of Fusobacterium necrophorum D12, version 2.01: 6 reactions and 4 genes.

- Maltose + maltotriose → D-glucose + Maltotetraose in the cytosol. Amylomaltase (maltotriose) (EC 2.4.1.25), encoded by 556263.3.peg.1460.
- Maltose + Maltotetraose → D-glucose + maltopentaose in the cytosol. Amylomaltase (maltotetraose) (EC 2.4.1.25), encoded by 556263.3.peg.1460.
- Maltose + maltopentaose → D-glucose + Maltohexaose in the cytosol. Amylomaltase (maltopentaose) (EC 2.4.1.25), encoded by 556263.3.peg.1460.
- Maltose + Maltohexaose → D-glucose + maltoheptaose in the cytosol. Amylomaltase (maltohexaose) (EC 2.4.1.25), encoded by 556263.3.peg.1460.
- Glycogen + H+ + phosphate ⇌ D-Glucose 1-phosphate + glycogen(n-1) in the cytosol. Glycogen phosphorylase (EC 2.4.1.1), encoded by 556263.3.peg.1124 and 556263.3.peg.1125.
- ADP alpha-D-glucoside(2-) + glycogen(n-1) ⇌ ADP + Glycogen in the cytosol. Glycogen synthase ADPGlc (EC 2.4.1.21), encoded by 556263.3.peg.1129.

Genes: 556263.3.peg.1460, 556263.3.peg.1124, 556263.3.peg.1125, 556263.3.peg.1129

Subsystem: Starch and sucrose metabolism